One subsystem of Lactobacillus crispatus strain UMNLC19 (Tjmoutinho/Lactobacillus), a genome-scale metabolic model of Lactobacillus crispatus: 95 reactions and 64 genes.
The model file names no subsystems; reactions are grouped by the subsystem or pathway that their identifiers have in BiGG, VMH, KEGG or MetaCyc, so a group may be only a fragment of its pathway.

reaction | equation | compartment | EC | gene rule | PMID
hydrogenase (ubiquinone-8: 2 protons) | 2 H+ [cytosol] + H2 [cytosol] + Ubiquinone-8 [cytosol] → 2 H+ [extracellular] + Ubiquinol-8 [cytosol] | several | 1.18.99.1 | 47770__SBML_DOTSSBML_DOT__peg_._940 | -
L-methionine R-oxide transport via ABC system | H2O [cytosol] + ATP [cytosol] + L-methionine R-oxide [extracellular] → ADP [cytosol] + Phosphate [cytosol] + H+ [cytosol] + L-methionine R-oxide [cytosol] | several | - | (47770__SBML_DOTSSBML_DOT__peg_._1027 or 47770__SBML_DOTSSBML_DOT__peg_._475) and 47770__SBML_DOTSSBML_DOT__peg_._1029 | -
Lead (Pb+2) ABC transporter | H2O [cytosol] + ATP [cytosol] + Pb [cytosol] → ADP [cytosol] + Phosphate [cytosol] + H+ [cytosol] + Pb [extracellular] | several | - | 47770__SBML_DOTSSBML_DOT__peg_._1777 or 47770__SBML_DOTSSBML_DOT__peg_._221 or 47770__SBML_DOTSSBML_DOT__peg_._50 | -
glycine transport in/out via proton symport | Glycine [extracellular] + H+ [extracellular] ⇌ Glycine [cytosol] + H+ [cytosol] | several | 2.A.3.1.- | 47770__SBML_DOTSSBML_DOT__peg_._1202 or 47770__SBML_DOTSSBML_DOT__peg_._297 | -
oligopeptide-transporting ATPase | H2O [cytosol] + ATP [cytosol] + L-alanylglycine [extracellular] → ADP [cytosol] + Phosphate [cytosol] + H+ [cytosol] + L-alanylglycine [cytosol] | several | 3.6.3.23, 3.A.1.5.- | (47770__SBML_DOTSSBML_DOT__peg_._1550 or 47770__SBML_DOTSSBML_DOT__peg_._369) or (47770__SBML_DOTSSBML_DOT__peg_._1552 or 47770__SBML_DOTSSBML_DOT__peg_._367) or (47770__SBML_DOTSSBML_DOT__peg_._1551 or 47770__SBML_DOTSSBML_DOT__peg_._370) or (47770__SBML_DOTSSBML_DOT__peg_._1555 or 47770__SBML_DOTSSBML_DOT__peg_._1556 or 47770__SBML_DOTSSBML_DOT__peg_._1649 or 47770__SBML_DOTSSBML_DOT__peg_._1920 or 47770__SBML_DOTSSBML_DOT__peg_._338 or 47770__SBML_DOTSSBML_DOT__peg_._339 or 47770__SBML_DOTSSBML_DOT__peg_._365 or 47770__SBML_DOTSSBML_DOT__peg_._366 or 47770__SBML_DOTSSBML_DOT__peg_._587 or 47770__SBML_DOTSSBML_DOT__peg_._726) | -
Dipeptide transport via ABC system (ala-thr) | H2O [cytosol] + ATP [cytosol] + ala-L-Thr-L [extracellular] → ADP [cytosol] + Phosphate [cytosol] + H+ [cytosol] + ala-L-Thr-L [cytosol] | several | 3.A.1.5.- | (47770__SBML_DOTSSBML_DOT__peg_._1550 or 47770__SBML_DOTSSBML_DOT__peg_._369) or (47770__SBML_DOTSSBML_DOT__peg_._1552 or 47770__SBML_DOTSSBML_DOT__peg_._367) or (47770__SBML_DOTSSBML_DOT__peg_._1551 or 47770__SBML_DOTSSBML_DOT__peg_._370) or (47770__SBML_DOTSSBML_DOT__peg_._1555 or 47770__SBML_DOTSSBML_DOT__peg_._1556 or 47770__SBML_DOTSSBML_DOT__peg_._1649 or 47770__SBML_DOTSSBML_DOT__peg_._1920 or 47770__SBML_DOTSSBML_DOT__peg_._338 or 47770__SBML_DOTSSBML_DOT__peg_._339 or 47770__SBML_DOTSSBML_DOT__peg_._365 or 47770__SBML_DOTSSBML_DOT__peg_._366 or 47770__SBML_DOTSSBML_DOT__peg_._587 or 47770__SBML_DOTSSBML_DOT__peg_._726) | -
Dipeptide transport via ABC system (ala-glu) | H2O [cytosol] + ATP [cytosol] + ala-L-glu-L [extracellular] → ADP [cytosol] + Phosphate [cytosol] + H+ [cytosol] + ala-L-glu-L [cytosol] | several | 3.A.1.5.- | (47770__SBML_DOTSSBML_DOT__peg_._1550 or 47770__SBML_DOTSSBML_DOT__peg_._369) or (47770__SBML_DOTSSBML_DOT__peg_._1552 or 47770__SBML_DOTSSBML_DOT__peg_._367) or (47770__SBML_DOTSSBML_DOT__peg_._1551 or 47770__SBML_DOTSSBML_DOT__peg_._370) or (47770__SBML_DOTSSBML_DOT__peg_._1555 or 47770__SBML_DOTSSBML_DOT__peg_._1556 or 47770__SBML_DOTSSBML_DOT__peg_._1649 or 47770__SBML_DOTSSBML_DOT__peg_._1920 or 47770__SBML_DOTSSBML_DOT__peg_._338 or 47770__SBML_DOTSSBML_DOT__peg_._339 or 47770__SBML_DOTSSBML_DOT__peg_._365 or 47770__SBML_DOTSSBML_DOT__peg_._366 or 47770__SBML_DOTSSBML_DOT__peg_._587 or 47770__SBML_DOTSSBML_DOT__peg_._726) | -
salicin transport via PEP:Pyr PTS | Phosphoenolpyruvate [cytosol] + Salicin [extracellular] ⇌ Pyruvate [cytosol] + Salicin-6P [cytosol] | several | - | 47770__SBML_DOTSSBML_DOT__peg_._1339 and 47770__SBML_DOTSSBML_DOT__peg_._1339 and 47770__SBML_DOTSSBML_DOT__peg_._1339 and 47770__SBML_DOTSSBML_DOT__peg_._829 | -
D-glucosamine transport via PEP:Pyr PTS | Phosphoenolpyruvate [cytosol] + GLUM [extracellular] ⇌ Pyruvate [cytosol] + D-Glucosamine phosphate [cytosol] | several | - | 47770__SBML_DOTSSBML_DOT__peg_._829 | -
D-fructose transport via PEP:Pyr PTS | Phosphoenolpyruvate [cytosol] + D-Fructose [extracellular] ⇌ Pyruvate [cytosol] + D-fructose-1-phosphate [cytosol] | several | - | 47770__SBML_DOTSSBML_DOT__peg_._829 and 47770__SBML_DOTSSBML_DOT__peg_._876 and 47770__SBML_DOTSSBML_DOT__peg_._876 and 47770__SBML_DOTSSBML_DOT__peg_._876 | -
mannitol transport via PEP:Pyr PTS | Phosphoenolpyruvate [cytosol] + D-Mannitol [extracellular] ⇌ Pyruvate [cytosol] + D-mannitol-1-phosphate [cytosol] | several | - | 47770__SBML_DOTSSBML_DOT__peg_._1197 and 47770__SBML_DOTSSBML_DOT__peg_._1198 and 47770__SBML_DOTSSBML_DOT__peg_._1198 and 47770__SBML_DOTSSBML_DOT__peg_._829 | -
maltose transport via PEP:Pyr PTS | Phosphoenolpyruvate [cytosol] + Maltose [extracellular] ⇌ Pyruvate [cytosol] + maltose-6-phosphate [cytosol] | several | - | 47770__SBML_DOTSSBML_DOT__peg_._829 | -
sucrose transport via PEP:Pyr PTS | Phosphoenolpyruvate [cytosol] + Sucrose [extracellular] ⇌ Pyruvate [cytosol] + 6-Phosphosucrose [cytosol] | several | - | 47770__SBML_DOTSSBML_DOT__peg_._1460 and 47770__SBML_DOTSSBML_DOT__peg_._1460 and 47770__SBML_DOTSSBML_DOT__peg_._829 | -
Galactitol transport via PEP:Pyr PTS | Phosphoenolpyruvate [cytosol] + Dulcose [extracellular] ⇌ Pyruvate [cytosol] + Galactitol 1-phosphate [cytosol] | several | - | 47770__SBML_DOTSSBML_DOT__peg_._829 | -
N-Acetyl-D-glucosamine transport via PEP:Pyr PTS | Phosphoenolpyruvate [cytosol] + N-Acetyl-D-glucosamine [extracellular] ⇌ Pyruvate [cytosol] + N-Acetyl-D-glucosamine 6-phosphate [cytosol] | several | - | 47770__SBML_DOTSSBML_DOT__peg_._829 | -
arbutin transport via PEP:Pyr PTS | Phosphoenolpyruvate [cytosol] + Ursin [extracellular] ⇌ Pyruvate [cytosol] + Arbutin-6P [cytosol] | several | - | 47770__SBML_DOTSSBML_DOT__peg_._1339 and 47770__SBML_DOTSSBML_DOT__peg_._1339 and 47770__SBML_DOTSSBML_DOT__peg_._1339 and 47770__SBML_DOTSSBML_DOT__peg_._829 | -
D-sorbitol transport via PEP:Pyr PTS | Phosphoenolpyruvate [cytosol] + Sorbitol [extracellular] ⇌ Pyruvate [cytosol] + Sorbitol 6-phosphate [cytosol] | several | - | 47770__SBML_DOTSSBML_DOT__peg_._829 | -
D-mannose transport via PEP:Pyr PTS | Phosphoenolpyruvate [cytosol] + D-Mannose [extracellular] ⇌ Pyruvate [cytosol] + D-mannose-6-phosphate [cytosol] | several | - | 47770__SBML_DOTSSBML_DOT__peg_._1471 or (47770__SBML_DOTSSBML_DOT__peg_._1472 and 47770__SBML_DOTSSBML_DOT__peg_._1473 and 47770__SBML_DOTSSBML_DOT__peg_._1473 and 47770__SBML_DOTSSBML_DOT__peg_._829) | -
D-glucose transport via PEP:Pyr PTS | D-Glucose [extracellular] + Phosphoenolpyruvate [cytosol] ⇌ Pyruvate [cytosol] + D-glucose-6-phosphate [cytosol] | several | - | 47770__SBML_DOTSSBML_DOT__peg_._829 | -
trehalose transport via PEP:Pyr PTS | Phosphoenolpyruvate [cytosol] + TRHL [extracellular] ⇌ Pyruvate [cytosol] + Trehalose 6-phosphate [cytosol] | several | - | 47770__SBML_DOTSSBML_DOT__peg_._1630 and 47770__SBML_DOTSSBML_DOT__peg_._1630 and 47770__SBML_DOTSSBML_DOT__peg_._829 | -
cellobiose transport via PEP:Pyr PTS | Phosphoenolpyruvate [cytosol] + CELB [extracellular] ⇌ Pyruvate [cytosol] + cellobiose 6-phoshate [cytosol] | several | - | (47770__SBML_DOTSSBML_DOT__peg_._1173 or 47770__SBML_DOTSSBML_DOT__peg_._1177 or 47770__SBML_DOTSSBML_DOT__peg_._571 or 47770__SBML_DOTSSBML_DOT__peg_._572 or 47770__SBML_DOTSSBML_DOT__peg_._99) or 47770__SBML_DOTSSBML_DOT__peg_._1170 | -
Cadmium-translocating P-type ATPase | H2O [cytosol] + ATP [cytosol] + Cd2+ [cytosol] → ADP [cytosol] + Phosphate [cytosol] + H+ [cytosol] + Cd2+ [extracellular] | several | 3.6.3.3, 3.6.3.46, 3.A.3.-.- | 47770__SBML_DOTSSBML_DOT__peg_._1777 or 47770__SBML_DOTSSBML_DOT__peg_._221 or 47770__SBML_DOTSSBML_DOT__peg_._50 | -
ATP phosphohydrolase (glycerol-3-phosphate-importing) | H2O [cytosol] + ATP [cytosol] + Glycerol-3-phosphate [extracellular] → ADP [cytosol] + Phosphate [cytosol] + H+ [cytosol] + Glycerol-3-phosphate [cytosol] | several | 3.6.3.20, 7.6.2.j | 47770__SBML_DOTSSBML_DOT__peg_._701 or 47770__SBML_DOTSSBML_DOT__peg_._699 | -
H2Ot5 | H2O [cytosol] → H2O [extracellular] | several | - | - | -
oligopeptide-transporting ATPase | H2O [cytosol] + ATP [cytosol] + Cys-Gly [extracellular] → ADP [cytosol] + Phosphate [cytosol] + H+ [cytosol] + Cys-Gly [cytosol] | several | 3.6.3.23, 3.A.1.5.- | (47770__SBML_DOTSSBML_DOT__peg_._1550 or 47770__SBML_DOTSSBML_DOT__peg_._369) or (47770__SBML_DOTSSBML_DOT__peg_._1552 or 47770__SBML_DOTSSBML_DOT__peg_._367) or (47770__SBML_DOTSSBML_DOT__peg_._1551 or 47770__SBML_DOTSSBML_DOT__peg_._370) or (47770__SBML_DOTSSBML_DOT__peg_._1555 or 47770__SBML_DOTSSBML_DOT__peg_._1556 or 47770__SBML_DOTSSBML_DOT__peg_._1649 or 47770__SBML_DOTSSBML_DOT__peg_._1920 or 47770__SBML_DOTSSBML_DOT__peg_._338 or 47770__SBML_DOTSSBML_DOT__peg_._339 or 47770__SBML_DOTSSBML_DOT__peg_._365 or 47770__SBML_DOTSSBML_DOT__peg_._366 or 47770__SBML_DOTSSBML_DOT__peg_._587 or 47770__SBML_DOTSSBML_DOT__peg_._726) | -
oligopeptide-transporting ATPase | H2O [cytosol] + ATP [cytosol] + Gly-Met [extracellular] → ADP [cytosol] + Phosphate [cytosol] + H+ [cytosol] + Gly-Met [cytosol] | several | 3.6.3.23, 3.A.1.5.- | (47770__SBML_DOTSSBML_DOT__peg_._1550 or 47770__SBML_DOTSSBML_DOT__peg_._369) or (47770__SBML_DOTSSBML_DOT__peg_._1552 or 47770__SBML_DOTSSBML_DOT__peg_._367) or (47770__SBML_DOTSSBML_DOT__peg_._1551 or 47770__SBML_DOTSSBML_DOT__peg_._370) or (47770__SBML_DOTSSBML_DOT__peg_._1555 or 47770__SBML_DOTSSBML_DOT__peg_._1556 or 47770__SBML_DOTSSBML_DOT__peg_._1649 or 47770__SBML_DOTSSBML_DOT__peg_._1920 or 47770__SBML_DOTSSBML_DOT__peg_._338 or 47770__SBML_DOTSSBML_DOT__peg_._339 or 47770__SBML_DOTSSBML_DOT__peg_._365 or 47770__SBML_DOTSSBML_DOT__peg_._366 or 47770__SBML_DOTSSBML_DOT__peg_._587 or 47770__SBML_DOTSSBML_DOT__peg_._726) | -
phosphate-transporting ATPase | H2O [cytosol] + ATP [cytosol] + Phosphate [extracellular] ⇌ ADP [cytosol] + 2 Phosphate [cytosol] + H+ [cytosol] | several | 3.6.3.27, 3.A.1.7.-, 7.3.2.1 | (47770__SBML_DOTSSBML_DOT__peg_._2038 or 47770__SBML_DOTSSBML_DOT__peg_._2039) and 47770__SBML_DOTSSBML_DOT__peg_._2035 and 47770__SBML_DOTSSBML_DOT__peg_._2036 and 47770__SBML_DOTSSBML_DOT__peg_._2037 | -
nonpolar-amino-acid-transporting ATPase | H2O [cytosol] + ATP [cytosol] + L-Methionine [extracellular] → ADP [cytosol] + Phosphate [cytosol] + L-Methionine [cytosol] + H+ [cytosol] | several | 3.6.3.22 | (47770__SBML_DOTSSBML_DOT__peg_._1027 or 47770__SBML_DOTSSBML_DOT__peg_._475) and 47770__SBML_DOTSSBML_DOT__peg_._1029 | -
cytochrome oxidase bo3 (ubiquinol-8: 2.5 protons) | 0.5 O2 [cytosol] + 2.5 H+ [cytosol] + Ubiquinol-8 [cytosol] → H2O [cytosol] + 2.5 H+ [extracellular] + Ubiquinone-8 [cytosol] | several | - | 47770__SBML_DOTSSBML_DOT__peg_._939 and 47770__SBML_DOTSSBML_DOT__peg_._940 | -
zinc transport via ABC system | H2O [cytosol] + ATP [cytosol] + Zn2+ [extracellular] → ADP [cytosol] + Phosphate [cytosol] + Zn2+ [cytosol] + H+ [cytosol] | several | 3.A.1.15.-, 7.2.2.s | 47770__SBML_DOTSSBML_DOT__peg_._873 | -
oligopeptide-transporting ATPase | H2O [cytosol] + ATP [cytosol] + ala-L-asp-L [extracellular] → ADP [cytosol] + Phosphate [cytosol] + H+ [cytosol] + ala-L-asp-L [cytosol] | several | 3.6.3.23, 3.A.1.5.- | (47770__SBML_DOTSSBML_DOT__peg_._1550 or 47770__SBML_DOTSSBML_DOT__peg_._369) or (47770__SBML_DOTSSBML_DOT__peg_._1552 or 47770__SBML_DOTSSBML_DOT__peg_._367) or (47770__SBML_DOTSSBML_DOT__peg_._1551 or 47770__SBML_DOTSSBML_DOT__peg_._370) or (47770__SBML_DOTSSBML_DOT__peg_._1555 or 47770__SBML_DOTSSBML_DOT__peg_._1556 or 47770__SBML_DOTSSBML_DOT__peg_._1649 or 47770__SBML_DOTSSBML_DOT__peg_._1920 or 47770__SBML_DOTSSBML_DOT__peg_._338 or 47770__SBML_DOTSSBML_DOT__peg_._339 or 47770__SBML_DOTSSBML_DOT__peg_._365 or 47770__SBML_DOTSSBML_DOT__peg_._366 or 47770__SBML_DOTSSBML_DOT__peg_._587 or 47770__SBML_DOTSSBML_DOT__peg_._726) | -
Gly-Phe ABC transporters | H2O [cytosol] + ATP [cytosol] + Gly-Phe [extracellular] → ADP [cytosol] + Phosphate [cytosol] + H+ [cytosol] + Gly-Phe [cytosol] | several | 3.A.1.5.- | (47770__SBML_DOTSSBML_DOT__peg_._1550 or 47770__SBML_DOTSSBML_DOT__peg_._369) or (47770__SBML_DOTSSBML_DOT__peg_._1552 or 47770__SBML_DOTSSBML_DOT__peg_._367) or (47770__SBML_DOTSSBML_DOT__peg_._1551 or 47770__SBML_DOTSSBML_DOT__peg_._370) or (47770__SBML_DOTSSBML_DOT__peg_._1555 or 47770__SBML_DOTSSBML_DOT__peg_._1556 or 47770__SBML_DOTSSBML_DOT__peg_._1649 or 47770__SBML_DOTSSBML_DOT__peg_._1920 or 47770__SBML_DOTSSBML_DOT__peg_._338 or 47770__SBML_DOTSSBML_DOT__peg_._339 or 47770__SBML_DOTSSBML_DOT__peg_._365 or 47770__SBML_DOTSSBML_DOT__peg_._366 or 47770__SBML_DOTSSBML_DOT__peg_._587 or 47770__SBML_DOTSSBML_DOT__peg_._726) | -
D-serine transport via proton symport | H+ [extracellular] + D-Serine [extracellular] ⇌ H+ [cytosol] + D-Serine [cytosol] | several | 2.A.3.1.- | 47770__SBML_DOTSSBML_DOT__peg_._1202 or 47770__SBML_DOTSSBML_DOT__peg_._297 | -
4-aminobutyrate/glutamate antiport | L-Glutamate [extracellular] + GABA [cytosol] ⇌ L-Glutamate [cytosol] + GABA [extracellular] | several | - | 47770__SBML_DOTSSBML_DOT__peg_._1672 | -
SERt2 | L-Serine [extracellular] + H+ [extracellular] ⇌ L-Serine [cytosol] + H+ [cytosol] | several | 2.A.42.-.- | 47770__SBML_DOTSSBML_DOT__peg_._1202 or 47770__SBML_DOTSSBML_DOT__peg_._297 | -
D-methionine transport via ABC system | H2O [cytosol] + ATP [cytosol] + D-Methionine [extracellular] → ADP [cytosol] + Phosphate [cytosol] + H+ [cytosol] + D-Methionine [cytosol] | several | 7.4.2.j | (47770__SBML_DOTSSBML_DOT__peg_._1027 or 47770__SBML_DOTSSBML_DOT__peg_._475) and 47770__SBML_DOTSSBML_DOT__peg_._1029 | -
Gly-Cys ABC transporters | H2O [cytosol] + ATP [cytosol] + Gly-Cys [extracellular] → ADP [cytosol] + Phosphate [cytosol] + H+ [cytosol] + Gly-Cys [cytosol] | several | 3.A.1.5.- | (47770__SBML_DOTSSBML_DOT__peg_._1550 or 47770__SBML_DOTSSBML_DOT__peg_._369) or (47770__SBML_DOTSSBML_DOT__peg_._1552 or 47770__SBML_DOTSSBML_DOT__peg_._367) or (47770__SBML_DOTSSBML_DOT__peg_._1551 or 47770__SBML_DOTSSBML_DOT__peg_._370) or (47770__SBML_DOTSSBML_DOT__peg_._1555 or 47770__SBML_DOTSSBML_DOT__peg_._1556 or 47770__SBML_DOTSSBML_DOT__peg_._1649 or 47770__SBML_DOTSSBML_DOT__peg_._1920 or 47770__SBML_DOTSSBML_DOT__peg_._338 or 47770__SBML_DOTSSBML_DOT__peg_._339 or 47770__SBML_DOTSSBML_DOT__peg_._365 or 47770__SBML_DOTSSBML_DOT__peg_._366 or 47770__SBML_DOTSSBML_DOT__peg_._587 or 47770__SBML_DOTSSBML_DOT__peg_._726) | -
Xanthine ion-coupled transport | H+ [extracellular] + XAN [extracellular] ⇌ H+ [cytosol] + XAN [cytosol] | several | 2.A.40.-.- | 47770__SBML_DOTSSBML_DOT__peg_._1516 | -
oligopeptide-transporting ATPase | H2O [cytosol] + ATP [cytosol] + Gly-Gln [extracellular] → ADP [cytosol] + Phosphate [cytosol] + H+ [cytosol] + Gly-Gln [cytosol] | several | 3.6.3.23, 3.A.1.5.- | (47770__SBML_DOTSSBML_DOT__peg_._1550 or 47770__SBML_DOTSSBML_DOT__peg_._369) or (47770__SBML_DOTSSBML_DOT__peg_._1552 or 47770__SBML_DOTSSBML_DOT__peg_._367) or (47770__SBML_DOTSSBML_DOT__peg_._1551 or 47770__SBML_DOTSSBML_DOT__peg_._370) or (47770__SBML_DOTSSBML_DOT__peg_._1555 or 47770__SBML_DOTSSBML_DOT__peg_._1556 or 47770__SBML_DOTSSBML_DOT__peg_._1649 or 47770__SBML_DOTSSBML_DOT__peg_._1920 or 47770__SBML_DOTSSBML_DOT__peg_._338 or 47770__SBML_DOTSSBML_DOT__peg_._339 or 47770__SBML_DOTSSBML_DOT__peg_._365 or 47770__SBML_DOTSSBML_DOT__peg_._366 or 47770__SBML_DOTSSBML_DOT__peg_._587 or 47770__SBML_DOTSSBML_DOT__peg_._726) | -
riboflavin transport in via proton symport | H+ [extracellular] + Riboflavin [extracellular] ⇌ H+ [cytosol] + Riboflavin [cytosol] | several | - | 47770__SBML_DOTSSBML_DOT__peg_._1085 | -
ATP phosphohydrolase (disaccharide-importing) | H2O [cytosol] + ATP [cytosol] + Amylotriose [extracellular] → ADP [cytosol] + Phosphate [cytosol] + H+ [cytosol] + Amylotriose [cytosol] | several | 3.6.3.18 | 47770__SBML_DOTSSBML_DOT__peg_._664 | -
D-alanine transport via proton symport | H+ [extracellular] + D-Alanine [extracellular] ⇌ H+ [cytosol] + D-Alanine [cytosol] | several | 2.A.3.1.- | (47770__SBML_DOTSSBML_DOT__peg_._1202 or 47770__SBML_DOTSSBML_DOT__peg_._297) or (47770__SBML_DOTSSBML_DOT__peg_._1202 or 47770__SBML_DOTSSBML_DOT__peg_._297) | -
Na+/malate symporter | L-Malate [extracellular] + Na+ [extracellular] ⇌ L-Malate [cytosol] + Na+ [cytosol] | several | - | 47770__SBML_DOTSSBML_DOT__peg_._1250 | -
Maltose permease MAL31 | H+ [extracellular] + L-Malate [extracellular] ⇌ H+ [cytosol] + L-Malate [cytosol] | several | 2.A.56.-.- | 47770__SBML_DOTSSBML_DOT__peg_._1250 | -
Maltose-ABC transport | H2O [cytosol] + ATP [cytosol] + Maltose [extracellular] → ADP [cytosol] + Phosphate [cytosol] + H+ [cytosol] + Maltose [cytosol] | several | 3.6.3.18, 3.6.3.19, 3.A.1.1.- | 47770__SBML_DOTSSBML_DOT__peg_._664 | -
Gly-Try ABC transporters | H2O [cytosol] + ATP [cytosol] + Gly-Tyr [extracellular] → ADP [cytosol] + Phosphate [cytosol] + H+ [cytosol] + Gly-Tyr [cytosol] | several | 3.A.1.5.- | (47770__SBML_DOTSSBML_DOT__peg_._1550 or 47770__SBML_DOTSSBML_DOT__peg_._369) or (47770__SBML_DOTSSBML_DOT__peg_._1552 or 47770__SBML_DOTSSBML_DOT__peg_._367) or (47770__SBML_DOTSSBML_DOT__peg_._1551 or 47770__SBML_DOTSSBML_DOT__peg_._370) or (47770__SBML_DOTSSBML_DOT__peg_._1555 or 47770__SBML_DOTSSBML_DOT__peg_._1556 or 47770__SBML_DOTSSBML_DOT__peg_._1649 or 47770__SBML_DOTSSBML_DOT__peg_._1920 or 47770__SBML_DOTSSBML_DOT__peg_._338 or 47770__SBML_DOTSSBML_DOT__peg_._339 or 47770__SBML_DOTSSBML_DOT__peg_._365 or 47770__SBML_DOTSSBML_DOT__peg_._366 or 47770__SBML_DOTSSBML_DOT__peg_._587 or 47770__SBML_DOTSSBML_DOT__peg_._726) | -
ATP phosphohydrolase (ferric-ion-transporting) | H2O [cytosol] + ATP [cytosol] + fe3 [extracellular] → ADP [cytosol] + Phosphate [cytosol] + H+ [cytosol] + fe3 [cytosol] | several | 3.6.3.30, 7.2.2.e | - | -
Proton sodium antiport | H+ [cytosol] + Na+ [extracellular] ⇌ H+ [extracellular] + Na+ [cytosol] | several | - | 47770__SBML_DOTSSBML_DOT__peg_._271 or 47770__SBML_DOTSSBML_DOT__peg_._271 | -
cobalt transport in/out via permease (no H+) | Co2+ [cytosol] ⇌ Co2+ [extracellular] | several | - | 47770__SBML_DOTSSBML_DOT__peg_._696 | -
L-methionine S-oxide transport via ABC system | H2O [cytosol] + ATP [cytosol] + L-Methionine S-oxide [extracellular] → ADP [cytosol] + Phosphate [cytosol] + H+ [cytosol] + L-Methionine S-oxide [cytosol] | several | - | (47770__SBML_DOTSSBML_DOT__peg_._1027 or 47770__SBML_DOTSSBML_DOT__peg_._475) and 47770__SBML_DOTSSBML_DOT__peg_._1029 | -
Transport of a-ketoglutarate, extracellular | 2-Oxoglutarate [extracellular] + H+ [extracellular] ⇌ 2-Oxoglutarate [cytosol] + H+ [cytosol] | several | 2.A.1.6.- | 47770__SBML_DOTSSBML_DOT__peg_._1250 | -
Mercury (Hg+2) ABC transporter | H2O [cytosol] + ATP [cytosol] + Hg2+ [cytosol] → ADP [cytosol] + Phosphate [cytosol] + H+ [cytosol] + Hg2+ [extracellular] | several | - | 47770__SBML_DOTSSBML_DOT__peg_._1777 or 47770__SBML_DOTSSBML_DOT__peg_._221 or 47770__SBML_DOTSSBML_DOT__peg_._50 | -
oligopeptide-transporting ATPase | H2O [cytosol] + ATP [cytosol] + Ala-Leu [extracellular] → ADP [cytosol] + Phosphate [cytosol] + H+ [cytosol] + Ala-Leu [cytosol] | several | 3.6.3.23, 3.A.1.5.- | (47770__SBML_DOTSSBML_DOT__peg_._1550 or 47770__SBML_DOTSSBML_DOT__peg_._369) or (47770__SBML_DOTSSBML_DOT__peg_._1552 or 47770__SBML_DOTSSBML_DOT__peg_._367) or (47770__SBML_DOTSSBML_DOT__peg_._1551 or 47770__SBML_DOTSSBML_DOT__peg_._370) or (47770__SBML_DOTSSBML_DOT__peg_._1555 or 47770__SBML_DOTSSBML_DOT__peg_._1556 or 47770__SBML_DOTSSBML_DOT__peg_._1649 or 47770__SBML_DOTSSBML_DOT__peg_._1920 or 47770__SBML_DOTSSBML_DOT__peg_._338 or 47770__SBML_DOTSSBML_DOT__peg_._339 or 47770__SBML_DOTSSBML_DOT__peg_._365 or 47770__SBML_DOTSSBML_DOT__peg_._366 or 47770__SBML_DOTSSBML_DOT__peg_._587 or 47770__SBML_DOTSSBML_DOT__peg_._726) | -
oligopeptide-transporting ATPase | H2O [cytosol] + ATP [cytosol] + gly-asp-L [extracellular] → ADP [cytosol] + Phosphate [cytosol] + H+ [cytosol] + gly-asp-L [cytosol] | several | 3.6.3.23 | (47770__SBML_DOTSSBML_DOT__peg_._1550 or 47770__SBML_DOTSSBML_DOT__peg_._369) or (47770__SBML_DOTSSBML_DOT__peg_._1552 or 47770__SBML_DOTSSBML_DOT__peg_._367) or (47770__SBML_DOTSSBML_DOT__peg_._1551 or 47770__SBML_DOTSSBML_DOT__peg_._370) or (47770__SBML_DOTSSBML_DOT__peg_._1555 or 47770__SBML_DOTSSBML_DOT__peg_._1556 or 47770__SBML_DOTSSBML_DOT__peg_._1649 or 47770__SBML_DOTSSBML_DOT__peg_._1920 or 47770__SBML_DOTSSBML_DOT__peg_._338 or 47770__SBML_DOTSSBML_DOT__peg_._339 or 47770__SBML_DOTSSBML_DOT__peg_._365 or 47770__SBML_DOTSSBML_DOT__peg_._366 or 47770__SBML_DOTSSBML_DOT__peg_._587 or 47770__SBML_DOTSSBML_DOT__peg_._726) | -
cytochrome oxidase bd (menaquinol-8: 2 protons) | 0.5 O2 [cytosol] + 2 H+ [cytosol] + Menaquinol 8 [cytosol] → H2O [cytosol] + 2 H+ [extracellular] + Menaquinone 8 [cytosol] | several | - | 47770__SBML_DOTSSBML_DOT__peg_._940 or 47770__SBML_DOTSSBML_DOT__peg_._939 | -
Hypoxanthine ion-coupled transport | H+ [extracellular] + HYXN [extracellular] ⇌ H+ [cytosol] + HYXN [cytosol] | several | - | 47770__SBML_DOTSSBML_DOT__peg_._237 or 47770__SBML_DOTSSBML_DOT__peg_._246 | -
Dipeptide transport via ABC system (gly-pro-L) | H2O [cytosol] + ATP [cytosol] + gly-pro-L [extracellular] → ADP [cytosol] + Phosphate [cytosol] + H+ [cytosol] + gly-pro-L [cytosol] | several | 3.A.1.5.- | (47770__SBML_DOTSSBML_DOT__peg_._1550 or 47770__SBML_DOTSSBML_DOT__peg_._369) or (47770__SBML_DOTSSBML_DOT__peg_._1552 or 47770__SBML_DOTSSBML_DOT__peg_._367) or (47770__SBML_DOTSSBML_DOT__peg_._1551 or 47770__SBML_DOTSSBML_DOT__peg_._370) or (47770__SBML_DOTSSBML_DOT__peg_._1555 or 47770__SBML_DOTSSBML_DOT__peg_._1556 or 47770__SBML_DOTSSBML_DOT__peg_._1649 or 47770__SBML_DOTSSBML_DOT__peg_._1920 or 47770__SBML_DOTSSBML_DOT__peg_._338 or 47770__SBML_DOTSSBML_DOT__peg_._339 or 47770__SBML_DOTSSBML_DOT__peg_._365 or 47770__SBML_DOTSSBML_DOT__peg_._366 or 47770__SBML_DOTSSBML_DOT__peg_._587 or 47770__SBML_DOTSSBML_DOT__peg_._726) | -
maltohexaose transport via ABC system | H2O [cytosol] + ATP [cytosol] + Maltohexaose [extracellular] → ADP [cytosol] + Phosphate [cytosol] + H+ [cytosol] + Maltohexaose [cytosol] | several | - | 47770__SBML_DOTSSBML_DOT__peg_._664 | -
Gly-Leu ABC transporters | H2O [cytosol] + ATP [cytosol] + Gly-Leu [extracellular] → ADP [cytosol] + Phosphate [cytosol] + H+ [cytosol] + Gly-Leu [cytosol] | several | 3.A.1.5.- | (47770__SBML_DOTSSBML_DOT__peg_._1550 or 47770__SBML_DOTSSBML_DOT__peg_._369) or (47770__SBML_DOTSSBML_DOT__peg_._1552 or 47770__SBML_DOTSSBML_DOT__peg_._367) or (47770__SBML_DOTSSBML_DOT__peg_._1551 or 47770__SBML_DOTSSBML_DOT__peg_._370) or (47770__SBML_DOTSSBML_DOT__peg_._1555 or 47770__SBML_DOTSSBML_DOT__peg_._1556 or 47770__SBML_DOTSSBML_DOT__peg_._1649 or 47770__SBML_DOTSSBML_DOT__peg_._1920 or 47770__SBML_DOTSSBML_DOT__peg_._338 or 47770__SBML_DOTSSBML_DOT__peg_._339 or 47770__SBML_DOTSSBML_DOT__peg_._365 or 47770__SBML_DOTSSBML_DOT__peg_._366 or 47770__SBML_DOTSSBML_DOT__peg_._587 or 47770__SBML_DOTSSBML_DOT__peg_._726) | -
O2 transport via diffusion | O2 [extracellular] ⇌ O2 [cytosol] | several | - | - | -
Dipeptide transport via ABC system (gly-glu) | H2O [cytosol] + ATP [cytosol] + gly-glu-L [extracellular] → ADP [cytosol] + Phosphate [cytosol] + H+ [cytosol] + gly-glu-L [cytosol] | several | - | (47770__SBML_DOTSSBML_DOT__peg_._1550 or 47770__SBML_DOTSSBML_DOT__peg_._369) or (47770__SBML_DOTSSBML_DOT__peg_._1552 or 47770__SBML_DOTSSBML_DOT__peg_._367) or (47770__SBML_DOTSSBML_DOT__peg_._1551 or 47770__SBML_DOTSSBML_DOT__peg_._370) or (47770__SBML_DOTSSBML_DOT__peg_._1555 or 47770__SBML_DOTSSBML_DOT__peg_._1556 or 47770__SBML_DOTSSBML_DOT__peg_._1649 or 47770__SBML_DOTSSBML_DOT__peg_._1920 or 47770__SBML_DOTSSBML_DOT__peg_._338 or 47770__SBML_DOTSSBML_DOT__peg_._339 or 47770__SBML_DOTSSBML_DOT__peg_._365 or 47770__SBML_DOTSSBML_DOT__peg_._366 or 47770__SBML_DOTSSBML_DOT__peg_._587 or 47770__SBML_DOTSSBML_DOT__peg_._726) | -
oligopeptide-transporting ATPase | H2O [cytosol] + ATP [cytosol] + Ala-Gln [extracellular] → ADP [cytosol] + Phosphate [cytosol] + H+ [cytosol] + Ala-Gln [cytosol] | several | 3.6.3.23, 3.A.1.5.- | (47770__SBML_DOTSSBML_DOT__peg_._1550 or 47770__SBML_DOTSSBML_DOT__peg_._369) or (47770__SBML_DOTSSBML_DOT__peg_._1552 or 47770__SBML_DOTSSBML_DOT__peg_._367) or (47770__SBML_DOTSSBML_DOT__peg_._1551 or 47770__SBML_DOTSSBML_DOT__peg_._370) or (47770__SBML_DOTSSBML_DOT__peg_._1555 or 47770__SBML_DOTSSBML_DOT__peg_._1556 or 47770__SBML_DOTSSBML_DOT__peg_._1649 or 47770__SBML_DOTSSBML_DOT__peg_._1920 or 47770__SBML_DOTSSBML_DOT__peg_._338 or 47770__SBML_DOTSSBML_DOT__peg_._339 or 47770__SBML_DOTSSBML_DOT__peg_._365 or 47770__SBML_DOTSSBML_DOT__peg_._366 or 47770__SBML_DOTSSBML_DOT__peg_._587 or 47770__SBML_DOTSSBML_DOT__peg_._726) | -
Uracil permease | H+ [extracellular] + Uracil [extracellular] ⇌ H+ [cytosol] + Uracil [cytosol] | several | 2.A.40.-.- | 47770__SBML_DOTSSBML_DOT__peg_._628 | -
ATP phosphohydrolase (polar-amino-acid-importing) | H2O [cytosol] + ATP [cytosol] + L-Glutamine [extracellular] → ADP [cytosol] + Phosphate [cytosol] + L-Glutamine [cytosol] + H+ [cytosol] | several | 3.6.3.21, 7.4.2.1 | 47770__SBML_DOTSSBML_DOT__peg_._135 | -
Dipeptide transport via ABC system (met-ala) | H2O [cytosol] + ATP [cytosol] + met-L-ala-L [extracellular] → ADP [cytosol] + Phosphate [cytosol] + H+ [cytosol] + met-L-ala-L [cytosol] | several | 3.A.1.5.- | (47770__SBML_DOTSSBML_DOT__peg_._1550 or 47770__SBML_DOTSSBML_DOT__peg_._369) or (47770__SBML_DOTSSBML_DOT__peg_._1552 or 47770__SBML_DOTSSBML_DOT__peg_._367) or (47770__SBML_DOTSSBML_DOT__peg_._1551 or 47770__SBML_DOTSSBML_DOT__peg_._370) or (47770__SBML_DOTSSBML_DOT__peg_._1555 or 47770__SBML_DOTSSBML_DOT__peg_._1556 or 47770__SBML_DOTSSBML_DOT__peg_._1649 or 47770__SBML_DOTSSBML_DOT__peg_._1920 or 47770__SBML_DOTSSBML_DOT__peg_._338 or 47770__SBML_DOTSSBML_DOT__peg_._339 or 47770__SBML_DOTSSBML_DOT__peg_._365 or 47770__SBML_DOTSSBML_DOT__peg_._366 or 47770__SBML_DOTSSBML_DOT__peg_._587 or 47770__SBML_DOTSSBML_DOT__peg_._726) | -
Dipeptide transport via ABC system (gly-asn) | H2O [cytosol] + ATP [cytosol] + gly-asn-L [extracellular] → ADP [cytosol] + Phosphate [cytosol] + H+ [cytosol] + gly-asn-L [cytosol] | several | 3.A.1.5.- | (47770__SBML_DOTSSBML_DOT__peg_._1550 or 47770__SBML_DOTSSBML_DOT__peg_._369) or (47770__SBML_DOTSSBML_DOT__peg_._1552 or 47770__SBML_DOTSSBML_DOT__peg_._367) or (47770__SBML_DOTSSBML_DOT__peg_._1551 or 47770__SBML_DOTSSBML_DOT__peg_._370) or (47770__SBML_DOTSSBML_DOT__peg_._1555 or 47770__SBML_DOTSSBML_DOT__peg_._1556 or 47770__SBML_DOTSSBML_DOT__peg_._1649 or 47770__SBML_DOTSSBML_DOT__peg_._1920 or 47770__SBML_DOTSSBML_DOT__peg_._338 or 47770__SBML_DOTSSBML_DOT__peg_._339 or 47770__SBML_DOTSSBML_DOT__peg_._365 or 47770__SBML_DOTSSBML_DOT__peg_._366 or 47770__SBML_DOTSSBML_DOT__peg_._587 or 47770__SBML_DOTSSBML_DOT__peg_._726) | -
Potassium uptake | K+ [extracellular] ⇌ K+ [cytosol] | several | 1.A.1.-.- | 47770__SBML_DOTSSBML_DOT__peg_._788 | -
oligopeptide-transporting ATPase | H2O [cytosol] + ATP [cytosol] + Ala-His [extracellular] → ADP [cytosol] + Phosphate [cytosol] + H+ [cytosol] + Ala-His [cytosol] | several | 3.6.3.23, 3.A.1.5.- | (47770__SBML_DOTSSBML_DOT__peg_._1550 or 47770__SBML_DOTSSBML_DOT__peg_._369) or (47770__SBML_DOTSSBML_DOT__peg_._1552 or 47770__SBML_DOTSSBML_DOT__peg_._367) or (47770__SBML_DOTSSBML_DOT__peg_._1551 or 47770__SBML_DOTSSBML_DOT__peg_._370) or (47770__SBML_DOTSSBML_DOT__peg_._1555 or 47770__SBML_DOTSSBML_DOT__peg_._1556 or 47770__SBML_DOTSSBML_DOT__peg_._1649 or 47770__SBML_DOTSSBML_DOT__peg_._1920 or 47770__SBML_DOTSSBML_DOT__peg_._338 or 47770__SBML_DOTSSBML_DOT__peg_._339 or 47770__SBML_DOTSSBML_DOT__peg_._365 or 47770__SBML_DOTSSBML_DOT__peg_._366 or 47770__SBML_DOTSSBML_DOT__peg_._587 or 47770__SBML_DOTSSBML_DOT__peg_._726) | -
thiamine transport via ABC system | H2O [cytosol] + ATP [cytosol] + Thiamin [extracellular] → ADP [cytosol] + Phosphate [cytosol] + H+ [cytosol] + Thiamin [cytosol] | several | 7.6.2.p | 47770__SBML_DOTSSBML_DOT__peg_._526 and 47770__SBML_DOTSSBML_DOT__peg_._527 | -
CO2 transporter via diffusion | CO2 [extracellular] ⇌ CO2 [cytosol] | several | - | - | -
M-diaminopimelic acid ABC transport | H2O [cytosol] + ATP [cytosol] + meso-2,6-Diaminopimelate [extracellular] → ADP [cytosol] + Phosphate [cytosol] + H+ [cytosol] + meso-2,6-Diaminopimelate [cytosol] | several | 7.4.2.- | - | -
ATP phosphohydrolase (polar-amino-acid-importing) | H2O [cytosol] + ATP [cytosol] + L-Arginine [extracellular] → ADP [cytosol] + Phosphate [cytosol] + L-Arginine [cytosol] + H+ [cytosol] | several | 3.6.3.21, 3.A.1.3.- | - | -
manganese transport in via proton symport | Mn2+ [extracellular] + H+ [extracellular] → Mn2+ [cytosol] + H+ [cytosol] | several | 2.A.55.-.- | - | -
Menaquinone transport | Menaquinone 7 [extracellular] → Menaquinone 7 [cytosol] | several | - | - | -
Cobinamide transport via ABC system | H2O [cytosol] + ATP [cytosol] + Cobinamide [extracellular] → ADP [cytosol] + Phosphate [cytosol] + H+ [cytosol] + Cobinamide [cytosol] | several | 7.6.2.g | - | -
L-tryptophan transport in via proton symport | L-Tryptophan [extracellular] + H+ [extracellular] → L-Tryptophan [cytosol] + H+ [cytosol] | several | 2.A.3.1.- | - | -
Octadecanoate transport via proton symport | H+ [extracellular] + ocdca [extracellular] → H+ [cytosol] + ocdca [cytosol] | several | - | - | -
ATP phosphohydrolase (polar-amino-acid-importing) | H2O [cytosol] + ATP [cytosol] + L-Lysine [extracellular] → ADP [cytosol] + Phosphate [cytosol] + L-Lysine [cytosol] + H+ [cytosol] | several | 3.6.3.21 | - | -
CoA transporter | CoA [extracellular] → CoA [cytosol] | several | - | - | -
nonpolar-amino-acid-transporting ATPase | H2O [cytosol] + ATP [cytosol] + L-Isoleucine [extracellular] → ADP [cytosol] + Phosphate [cytosol] + H+ [cytosol] + L-Isoleucine [cytosol] | several | 3.6.3.22 | - | -
folate transport via proton simport | H+ [extracellular] + Folate [extracellular] → H+ [cytosol] + Folate [cytosol] | several | - | - | -
chlorideion transport out via diffusion | Cl- [extracellular] → Cl- [cytosol] | several | - | - | -
Heme transport via ABC system | H2O [cytosol] + ATP [cytosol] + Heme [extracellular] → ADP [cytosol] + Phosphate [cytosol] + Heme [cytosol] + H+ [cytosol] | several | - | - | -
sulfate transport in via proton symport | Sulfate [extracellular] + H+ [extracellular] → Sulfate [cytosol] + H+ [cytosol] | several | 2.A.53.-.- | - | -
Dephospho-CoA transporter | 2 H+ [extracellular] + Dephospho-CoA [extracellular] → 2 H+ [cytosol] + Dephospho-CoA [cytosol] | several | - | - | -
NADP transporter | NADP [extracellular] → NADP [cytosol] | several | - | - | -
putrescine transport via ABC system | H2O [cytosol] + ATP [cytosol] + Putrescine [extracellular] → ADP [cytosol] + Phosphate [cytosol] + H+ [cytosol] + Putrescine [cytosol] | several | 3.6.3.31 | - | -
nonpolar-amino-acid-transporting ATPase | H2O [cytosol] + ATP [cytosol] + L-Valine [extracellular] → ADP [cytosol] + Phosphate [cytosol] + H+ [cytosol] + L-Valine [cytosol] | several | 3.6.3.22 | - | -
calcium transport in/out via proton antiporter | Ca2+ [extracellular] + H+ [cytosol] → Ca2+ [cytosol] + H+ [extracellular] | several | 2.A.19.-.- | - | -
Guanosine ion-coupled transport | H+ [extracellular] + Guanosine [extracellular] → H+ [cytosol] + Guanosine [cytosol] | several | - | - | -
spermidine transport via ABC system | H2O [cytosol] + ATP [cytosol] + Spermidine [extracellular] → ADP [cytosol] + Phosphate [cytosol] + H+ [cytosol] + Spermidine [cytosol] | several | 3.6.3.31 | - | -
Copper transport via ABC system | H2O [cytosol] + ATP [cytosol] + Cu2+ [extracellular] → ADP [cytosol] + Phosphate [cytosol] + Cu2+ [cytosol] + H+ [cytosol] | several | - | 47770__SBML_DOTSSBML_DOT__peg_._1777 or 47770__SBML_DOTSSBML_DOT__peg_._221 or 47770__SBML_DOTSSBML_DOT__peg_._50 | -
Copper-transporting ATPase | H2O [cytosol] + ATP [cytosol] + Cu2+ [cytosol] → ADP [cytosol] + Phosphate [cytosol] + Cu2+ [extracellular] + H+ [cytosol] | several | 3.6.3.-, 3.6.3.4, 3.A.3.-.- | 47770__SBML_DOTSSBML_DOT__peg_._1777 or 47770__SBML_DOTSSBML_DOT__peg_._221 or 47770__SBML_DOTSSBML_DOT__peg_._50 | -
Mg2+-importing ATPase | H2O [cytosol] + ATP [cytosol] + Mg [extracellular] → ADP [cytosol] + Phosphate [cytosol] + H+ [cytosol] + Mg [cytosol] | several | 3.6.3.2, 7.2.2.m | - | -
magnesium transport in/out via permease (no H+) | Mg [cytosol] ⇌ Mg [extracellular] | several | 1.A.35.-.- | 47770__SBML_DOTSSBML_DOT__peg_._696 | -

Genes: 47770__SBML_DOTSSBML_DOT__peg_._940, 47770__SBML_DOTSSBML_DOT__peg_._1027, 47770__SBML_DOTSSBML_DOT__peg_._475, 47770__SBML_DOTSSBML_DOT__peg_._1029, 47770__SBML_DOTSSBML_DOT__peg_._1777, 47770__SBML_DOTSSBML_DOT__peg_._221, 47770__SBML_DOTSSBML_DOT__peg_._50, 47770__SBML_DOTSSBML_DOT__peg_._1202, 47770__SBML_DOTSSBML_DOT__peg_._297, 47770__SBML_DOTSSBML_DOT__peg_._1550, 47770__SBML_DOTSSBML_DOT__peg_._369, 47770__SBML_DOTSSBML_DOT__peg_._1552, 47770__SBML_DOTSSBML_DOT__peg_._367, 47770__SBML_DOTSSBML_DOT__peg_._1551, 47770__SBML_DOTSSBML_DOT__peg_._370, 47770__SBML_DOTSSBML_DOT__peg_._1555, 47770__SBML_DOTSSBML_DOT__peg_._1556, 47770__SBML_DOTSSBML_DOT__peg_._1649, 47770__SBML_DOTSSBML_DOT__peg_._1920, 47770__SBML_DOTSSBML_DOT__peg_._338, 47770__SBML_DOTSSBML_DOT__peg_._339, 47770__SBML_DOTSSBML_DOT__peg_._365, 47770__SBML_DOTSSBML_DOT__peg_._366, 47770__SBML_DOTSSBML_DOT__peg_._587, 47770__SBML_DOTSSBML_DOT__peg_._726, 47770__SBML_DOTSSBML_DOT__peg_._1339, 47770__SBML_DOTSSBML_DOT__peg_._829, 47770__SBML_DOTSSBML_DOT__peg_._876, 47770__SBML_DOTSSBML_DOT__peg_._701, 47770__SBML_DOTSSBML_DOT__peg_._699, 47770__SBML_DOTSSBML_DOT__peg_._1197, 47770__SBML_DOTSSBML_DOT__peg_._1198, 47770__SBML_DOTSSBML_DOT__peg_._2038, 47770__SBML_DOTSSBML_DOT__peg_._2039, 47770__SBML_DOTSSBML_DOT__peg_._2035, 47770__SBML_DOTSSBML_DOT__peg_._2036, 47770__SBML_DOTSSBML_DOT__peg_._2037, 47770__SBML_DOTSSBML_DOT__peg_._939, 47770__SBML_DOTSSBML_DOT__peg_._873, 47770__SBML_DOTSSBML_DOT__peg_._1460, 47770__SBML_DOTSSBML_DOT__peg_._1672, 47770__SBML_DOTSSBML_DOT__peg_._1516, 47770__SBML_DOTSSBML_DOT__peg_._1085, 47770__SBML_DOTSSBML_DOT__peg_._664, 47770__SBML_DOTSSBML_DOT__peg_._1250, 47770__SBML_DOTSSBML_DOT__peg_._1471, 47770__SBML_DOTSSBML_DOT__peg_._1472, 47770__SBML_DOTSSBML_DOT__peg_._1473, 47770__SBML_DOTSSBML_DOT__peg_._271, 47770__SBML_DOTSSBML_DOT__peg_._696, 47770__SBML_DOTSSBML_DOT__peg_._1630, 47770__SBML_DOTSSBML_DOT__peg_._237, 47770__SBML_DOTSSBML_DOT__peg_._246, 47770__SBML_DOTSSBML_DOT__peg_._628, 47770__SBML_DOTSSBML_DOT__peg_._135, 47770__SBML_DOTSSBML_DOT__peg_._788, 47770__SBML_DOTSSBML_DOT__peg_._526, 47770__SBML_DOTSSBML_DOT__peg_._527, 47770__SBML_DOTSSBML_DOT__peg_._1173, 47770__SBML_DOTSSBML_DOT__peg_._1177, 47770__SBML_DOTSSBML_DOT__peg_._571, 47770__SBML_DOTSSBML_DOT__peg_._572, 47770__SBML_DOTSSBML_DOT__peg_._99, 47770__SBML_DOTSSBML_DOT__peg_._1170

Subsystem: Transport